# De Novo Triacylglycerol Biosynthesis TG(18:1(11Z)/16:0/18:1(11Z)) (SMP0150962)

Organism: Bos taurus
Category: Metabolite Pathway / Metabolic
Propagated by homology from SMP0016050

## Summary
A triglyceride (TG, triacylglycerol, TAG, or triacylglyceride) is an ester derived from glycerol and three fatty acids. Triglycerides are the main constituents of body fat in humans and other animals, as well as vegetable fat. They are also present in the blood to enable the bidirectional transference of adipose fat and blood glucose from the liver, and are a major component of human skin oils. (Wikipedia) De novo biosynthesis of triglycerides is also known as the phosphatidic acid pathway, and it is mainly associated with the liver and adipose tissue. All membrane-localized enzymes are coloured dark green in the image. First, dihydroxyacetone phosphate (or glycerone phosphate) from glycolysis is used by the cytosolic enzyme glycerol-3-phosphate dehydrogenase [NAD(+)] to synthesize sn-glycerol 3-phosphate. Second, the mitochondrial outer membrane enzyme glycerol-3-phosphate acyltransferase esterifies an acyl-group to the sn-1 position of sn-glycerol 3-phosphate to form 1-acyl-sn-glycerol 3-phosphate (lysophosphatidic acid or LPA). The next three steps are localized to the endoplasmic reticulum membrane. The enzyme 1-acyl-sn-glycerol-3-phosphate acyltransferase converts LPA into phosphatidic acid (1,2-diacyl-sn-glycerol 3-phosphate) by esterifying an acyl-group to the sn-2 position of the glycerol backbone. Next, magnesium-dependent phosphatidate phosphatase catalyzes the conversion of phosphatidic acid into diacylglycerol. Last, the enzyme diacylglycerol O-acyltransferase synthesizes triacylglycerol from diacylglycerol and a fatty acyl-CoA.

## Reactions among these elements
1. PA(18:1(11Z)/16:0) + Water => DG(18:1(11Z)/16:0/0:0) + Phosphate; enzyme: Phosphatidate phosphatase
2. DG(18:1(11Z)/16:0/0:0) + cis-Vaccenoyl-CoA => TG(18:1(11Z)/16:0/18:1(11Z))[iso3] + Coenzyme A; enzyme: Diacylglycerol O-acyltransferase
3. Dihydroxyacetone phosphate + NADH => Glycerol 3-phosphate + NAD; enzyme: Glycerol-3-phosphate dehydrogenase [NAD(+)], cytoplasmic (GPD1)
4. cis-Vaccenoyl-CoA + Glycerol 3-phosphate => Coenzyme A + LysoPA(18:1(11Z)/0:0); enzyme: Glycerol-3-phosphate acyltransferase (GNPAT), glycerol-3-phosphate acyltransferase

## Proteins
Glycerol-3-phosphate dehydrogenase [NAD(+)], cytoplasmic (GPD1, Q5EA88)

## Metabolites
cis-Vaccenoyl-CoA; Coenzyme A; DG(18:1(11Z)/16:0/0:0); Dihydroxyacetone phosphate; Glycerol 3-phosphate; Hydrogen Ion; LysoPA(18:1(11Z)/0:0); NAD; NADH; PA(18:1(11Z)/16:0); Phosphate; TG(18:1(11Z)/16:0/18:1(11Z))[iso3]; Water

## References
PMID 16305752, PMID 16276094, PMID 11860120, PMID 19393038, PMID 11827942, PMID 12077321